Result_A_niger_iMA871 (ankueken/SCC): Glycerol metabolism
Organism: an organism or community that the file does not name
10 reactions and 8 genes.

- Glycerol + ATP => Glycerol 3-phosphate + ADP. Glycerol kinase, encoded by g45434.
- Glycerol 3-phosphate + FAD => FADH2 + Glycerone phosphate. Glycerol 3-phosphate dehydrogenase (FAD dependent) (FAD-dependent sn-glycerol-3-phosphate dehydrogenase), encoded by g55910.
- NADH + Glycerone phosphate => Glycerol 3-phosphate + NAD(+). Glycerol 3-phosphate dehydrogenase (NAD+ dependent), encoded by g48886.
- H2O + Glycerol 3-phosphate => Glycerol + Orthophosphate. Glycerol 3-phosphate phosphatase, encoded by g176581.
- Glycerol + Oxygen => Hydrogen peroxide + Glycerone (DHA/dihydroxyacetone). Alcohol oxidase, encoded by g56311 or g42956.
- ATP + Glycerone (DHA/dihydroxyacetone) => Glycerone phosphate + ADP. Glycerone kinase, encoded by g56628.
- NADP(+) + Glycerol => NADPH + Glycerone (DHA/dihydroxyacetone). Glycerol dehydrogenase  (NADP+), encoded by g196413.
- Glycerol + NAD(+) => NADH + Glycerone (DHA/dihydroxyacetone). Glycerol dehydrogenase, encoded by g196413.
- Glycerol + Oxygen => Hydrogen peroxide + D-Glyceraldehyde. Alcohol oxidase, encoded by g56311 or g42956.
- NADPH + D-Glyceraldehyde => NADP(+) + Glycerol. Glycerol dehydrogenase, encoded by g196413.